Organism: Mus musculus
Category: Metabolite Pathway / Metabolic
Propagated by homology from SMP0033446

Description:
A triglyceride (TG, triacylglycerol, TAG, or triacylglyceride) is an ester derived from glycerol and three fatty acids. Triglycerides are the main constituents of body fat in humans and other animals, as well as vegetable fat. They are also present in the blood to enable the bidirectional transference of adipose fat and blood glucose from the liver, and are a major component of human skin oils (Wikipedia). De novo biosynthesis of triglycerides is also known as the phosphatidic acid pathway, and it is mainly associated with the liver and adipose tissue. All membrane-localized enzymes are coloured dark green in the image. First, dihydroxyacetone phosphate (or glycerone phosphate) from glycolysis is used by the cytosolic enzyme glycerol-3-phosphate dehydrogenase [NAD(+)] to synthesize sn-glycerol 3-phosphate. Second, the mitochondrial outer membrane enzyme glycerol-3-phosphate acyltransferase esterifies an acyl-group to the sn-1 position of sn-glycerol 3-phosphate to form 1-acyl-sn-glycerol 3-phosphate (lysophosphatidic acid or LPA). The next three steps are localized to the endoplasmic reticulum membrane. The enzyme 1-acyl-sn-glycerol-3-phosphate acyltransferase converts LPA into phosphatidic acid (1,2-diacyl-sn-glycerol 3-phosphate) by esterifying an acyl-group to the sn-2 position of the glycerol backbone. Next, magnesium-dependent phosphatidate phosphatase catalyzes the conversion of phosphatidic acid into diacylglycerol. Last, the enzyme diacylglycerol O-acyltransferase synthesizes triacylglycerol from diacylglycerol and a fatty acyl-CoA.

Proteins:
Diacylglycerol O-acyltransferase 1 (Dgat1, Q9Z2A7); Glycerol-3-phosphate acyltransferase 1, mitochondrial (Gpam, Q61586); Phosphatidate phosphatase LPIN1 (Lpin1, Q91ZP3); 1-acyl-sn-glycerol-3-phosphate acyltransferase beta (Agpat2, Q8K3K7); Glycerol-3-phosphate dehydrogenase [NAD(+)], cytoplasmic (Gpd1, P13707)

Metabolites:
Coenzyme A; DG(19:0/22:0/0:0); Dihydroxyacetone phosphate; Docosanoyl-CoA; Glycerol 3-phosphate; Hydrogen Ion; Isotetracosanoyl-CoA; LPA(19:0/0:0); NAD; NADH; Nonadecanoyl-CoA; PA(19:0/22:0); Phosphate; TG(19:0/22:0/i-24:0); Water

Steps:
1. NADH + Dihydroxyacetone phosphate + Hydrogen Ion => NAD + Glycerol 3-phosphate; catalyst: Glycerol-3-phosphate dehydrogenase [NAD(+)], cytoplasmic (Gpd1)
2. Nonadecanoyl-CoA + Glycerol 3-phosphate => Coenzyme A + LPA(19:0/0:0); catalyst: Glycerol-3-phosphate acyltransferase 1, mitochondrial (Gpam)
3. Transport: LPA(19:0/0:0) [Mitochondrial Outer Membrane] => LPA(19:0/0:0) [Endoplasmic Reticulum Membrane]
4. Docosanoyl-CoA + LPA(19:0/0:0) => Coenzyme A + PA(19:0/22:0); catalyst: 1-acyl-sn-glycerol-3-phosphate acyltransferase beta (Agpat2)
5. PA(19:0/22:0) + Water => Phosphate + DG(19:0/22:0/0:0); catalyst: Phosphatidate phosphatase LPIN1 (Lpin1)
6. Isotetracosanoyl-CoA + DG(19:0/22:0/0:0) => Coenzyme A + TG(19:0/22:0/i-24:0); catalyst: Diacylglycerol O-acyltransferase 1 (Dgat1)

Linked pathways:
Glycolysis via Dihydroxyacetone phosphate

References:
PMID 8944226, PMID 3027100, PMID 3755721, PMID 3015943, PMID 11792863, PMID 11138012, PMID 16141072

Pathway: De Novo Triacylglycerol Biosynthesis TG(19:0/22:0/i-24:0) (SMP0101658, PW102698)